filtered-Reactions.tbl (DriesClose/Validation-PaRMMoSaHN): pyruvate fermentation to butanoate
Organism: an organism or community that the file does not name
28 reactions and 10 genes.

- 2 Acetyl-CoA <-> CoA + Acetoacetyl-CoA in the cytosol. Acetyl-CoA:acetyl-CoA C-acetyltransferase (EC 2.3.1.16, 2.3.1.9), encoded by BCPNCO_14705 or BCPNCO_19510.
- NAD + (S)-3-Hydroxybutyryl-CoA <-> H+ + NADH + Acetoacetyl-CoA in the cytosol. (S)-3-Hydroxybutanoyl-CoA:NAD+ oxidoreductase (EC 1.1.1.35), encoded by BCPNCO_13885.
- ATP + Butyrate <-> ADP + Butanoylphosphate in the cytosol. ATP:butanoate 1-phosphotransferase (EC 2.7.2.14, 2.7.2.7), encoded by BCPNCO_08585 or BCPNCO_15700.
- Phosphate + Butyryl-CoA <-> CoA + Butanoylphosphate in the cytosol. butanoyl-CoA:phosphate butanoyltransferase (EC 2.3.1.19), encoded by BCPNCO_15705.
- (S)-3-Hydroxybutyryl-CoA <-> H2O + Crotonyl-CoA in the cytosol. (S)-3-Hydroxybutanoyl-CoA hydro-lyase (EC 4.2.1.150), no gene assigned.
- (R)-3-Hydroxybutanoyl-CoA <-> H2O + Crotonyl-CoA in the cytosol. (3R)-3-Hydroxybutanoyl-CoA hydro-lyase (EC 4.2.1.150), no gene assigned.
- H2O + H+ + Crotonyl-CoA <-> 3-Hydroxybutanoyl-CoA in the cytosol. rxn03874 (EC 4.2.1.150), no gene assigned.
- 2 NADH + Crotonyl-CoA + 2 Oxidizedferredoxin -> 2 NAD + Butyryl-CoA + 2 Reducedferredoxin in the cytosol. Butyryl-CoA dehydrogenase (Etf complex) (EC 1.3.1.109), encoded by BCPNCO_12975 or BCPNCO_13890.
- Acetyl-CoA + Butyryl-CoA <-> CoA + 3-Oxohexanoyl-CoA in the cytosol. butanoyl-CoA:acetyl-CoA C-butanoyltransferase (EC 2.3.1.9, 2.3.1.16), encoded by BCPNCO_14705 or BCPNCO_19510.
- NAD + (S)-Hydroxyhexanoyl-CoA <-> H+ + NADH + 3-Oxohexanoyl-CoA in the cytosol. (S)-Hydroxyhexanoyl-CoA:NAD+ oxidoreductase (EC 1.1.1.35), encoded by BCPNCO_13885.
- H+ + CO2 + Acetyl-CoA + 2 Reducedferredoxin <-> Pyruvate + CoA + 2 Oxidizedferredoxin in the cytosol. pyruvate ferredoxin oxidoreductase (EC 1.2.7.1), encoded by BCPNCO_11425 or BCPNCO_12770.
- NAD + (S)-3-Hydroxyhexadecanoyl-CoA <-> H+ + NADH + 3-Oxopalmitoyl-CoA in the cytosol. (S)-3-Hydroxyhexadecanoyl-CoA:NAD+ oxidoreductase (EC 1.1.1.35), encoded by BCPNCO_13885.
- NAD + (S)-3-Hydroxydodecanoyl-CoA <-> H+ + NADH + 3-Oxododecanoyl-CoA in the cytosol. (S)-3-Hydroxydodecanoyl-CoA:NAD+ oxidoreductase (EC 1.1.1.35), encoded by BCPNCO_13885.
- NAD + (S)-Hydroxydecanoyl-CoA <-> H+ + NADH + 3-Oxodecanoyl-CoA in the cytosol. (S)-Hydroxydecanoyl-CoA:NAD+ oxidoreductase (EC 1.1.1.35), encoded by BCPNCO_13885.
- NAD + (S)-Hydroxyoctanoyl-CoA <-> H+ + NADH + 3-Oxooctanoyl-CoA in the cytosol. (S)-Hydroxyoctanoyl-CoA:NAD+ oxidoreductase (EC 1.1.1.35), encoded by BCPNCO_13885.
- NAD + 3alpha,7alpha,24-Trihydroxy-5beta-cholestanoyl-CoA <-> H+ + NADH + 3alpha,7alpha-Dihydroxy-5beta-24-oxocholestanoyl-CoA in the cytosol. 3alpha,7alpha,24-trihydroxy-5beta-cholestanoyl-CoA:NAD+ oxidoreductase (EC 1.1.1.35), encoded by BCPNCO_13885.
- NAD + 3alpha,7alpha,12alpha,24-Tetrahydroxy-5beta-cholestanoyl-CoA <-> H+ + NADH + 3alpha,7alpha,12alpha-Trihydroxy-5beta-24-oxocholestanoyl-CoA in the cytosol. 3alpha,7alpha,12alpha,24-tetrahydroxy-5beta-cholestanoyl-CoA:NAD+ oxidoreductase (EC 1.1.1.35), encoded by BCPNCO_13885.
- NAD + (24R,25R)-3alpha,7alpha,12alpha,24-Tetrahydroxy-5beta-cholestan-26- oyl-CoA <-> H+ + NADH + 3alpha,7alpha,12alpha-Trihydroxy-5beta-24-oxocholestanoyl-CoA in the cytosol. 3alpha,7alpha,12alpha,24-tetrahydroxy-5beta-cholestanoyl-CoA:NAD+ oxidoreductase (EC 1.1.1.35), encoded by BCPNCO_13885.
- NAD + (Hydroxymethylphenyl)succinyl-CoA <-> H+ + NADH + Benzoylsuccinyl-CoA in the cytosol. (3S)-3-Hydroxyacyl-CoA:NAD+ oxidoreductase (EC 1.1.1.35), encoded by BCPNCO_13885.
- H+ + NADH + 3-Oxoadipyl-CoA -> NAD + (3S)-3-Hydroxyadipyl-CoA in the cytosol. (S)-3-hydroxyacyl-CoA:NAD+ oxidoreductase (EC 1.1.1.35), encoded by BCPNCO_13885.
- NAD + (S)-3-Hydroxyacyl-CoA <-> H+ + NADH + 3-Oxoacyl-CoA in the cytosol. (3S)-3-Hydroxyacyl-CoA:NAD+ oxidoreductase (EC 1.1.1.35), encoded by BCPNCO_13885.
- H+ + NADH + 3-Oxotetradecanoyl-CoA -> NAD + (S)-3-Hydroxytetradecanoyl-CoA in the cytosol. (S)-3-Hydroxytetradecanoyl-CoA:NAD+ oxidoreductase (EC 1.1.1.35), encoded by BCPNCO_13885.
- NAD + 3-Hydroxy-OPC8-CoA <-> H+ + NADH + 3-Oxo-OPC8-CoA in the cytosol. rxn07680 (EC 1.1.1.35), encoded by BCPNCO_13885.
- NAD + 3-Hydroxy-OPC6-CoA <-> H+ + NADH + 3-Oxo-OPC6-CoA in the cytosol. rxn07684 (EC 1.1.1.35), encoded by BCPNCO_13885.
- NAD + 3-Hydroxy-OPC4-CoA <-> H+ + NADH + 3-Oxo-OPC4-CoA in the cytosol. rxn07688 (EC 1.1.1.35), encoded by BCPNCO_13885.
- NAD + 3-Hydroxy-5-methylhex-4-enoyl-CoA <-> H+ + NADH + 5-Methyl-3-oxo-4-hexenoyl-CoA in the cytosol. 3-hydroxy-5-methylhex-4-enoyl-CoA:NAD+ oxidoreductase (EC 1.1.1.35), encoded by BCPNCO_13885.
- NAD + (S)-3-Hydroxyoctadecanoyl-CoA -> H+ + NADH + 3-Oxostearoyl-CoA in the cytosol. 3-hydroxyacyl-CoA dehydrogenase (3-oxooctadecanoyl-CoA) (EC 1.1.1.35), encoded by BCPNCO_13885.
- NAD + (2R)-3-hydroxy-2-methylpropanoate <-> H+ + NADH + (2S)-2-methyl-3-oxopropanoate in the cytosol. 3-Hydroxy-2-methylpropanoate:NAD+ oxidoreductase (EC 1.1.1.35), encoded by BCPNCO_13885.

Genes: BCPNCO_14705, BCPNCO_19510, BCPNCO_15705, BCPNCO_08585, BCPNCO_15700, BCPNCO_13885, BCPNCO_11425, BCPNCO_12770, BCPNCO_12975, BCPNCO_13890